One subsystem of SRR9205990.asm1 (Gibbons-Lab/2021_microbiome_course_data), a genome-scale metabolic model of an organism or community that the file does not name: 19 reactions and 5 genes.
The model file names no subsystems; reactions are grouped by the subsystem or pathway that their identifiers have in BiGG, VMH, KEGG or MetaCyc, so a group may be only a fragment of its pathway.

reaction | equation | compartment | EC | gene rule | PMID
DATP:uridine 5'-phosphotransferase | DATP + Uridine -> DADP + H+ + UMP | cytosol | 2.7.1.48 | k141_5_16 | -
DCMP deaminase | DCMP + H2O + H+ -> DUMP + Ammonium | cytosol | 3.5.4.12 | k141_38_58 | -
DCTP:uridine 5'-phosphotransferase | DCTP + Uridine -> DCDP + H+ + UMP | cytosol | 2.7.1.48 | k141_5_16 | -
DGTP:uridine 5'-phosphotransferase | DGTP + Uridine -> DGDP + H+ + UMP | cytosol | 2.7.1.48 | k141_5_16 | -
Dihydropyrimidinase | 5,6-dihydrouracil + H2O -> N-Carbamoyl-beta-alanine + H+ | cytosol | 3.5.2.2 | k141_69_37 | -
Beta-ureidopropionase | N-Carbamoyl-beta-alanine + H2O + 2 H+ -> Beta-Alanine + CO2 + Ammonium | cytosol | 3.5.1.6 | - | -
DTTP:uridine 5'-phosphotransferase | DTTP + Uridine -> DTDP + H+ + UMP | cytosol | 2.7.1.48 | k141_5_16 | -
DUTP:uridine 5'-phosphotransferase | DUTP + Uridine -> DUDP + H+ + UMP | cytosol | 2.7.1.48 | k141_5_16 | -
DUTP:cytidine 5'-phosphotransferase | Cytidine + DUTP <-> CMP + DUDP + H+ | cytosol | 2.7.1.48 | k141_5_16 | -
Pyrimidine-nucleoside phosphorylase (cytosine) | Cytosine + Alpha-D-Ribose 1-phosphate <-> Cytidine + Phosphate | cytosol | 2.4.2.2 | - | -
DATP:cytidine 5'-phosphotransferase | Cytidine + DATP -> CMP + DADP + H+ | cytosol | 2.7.1.48 | k141_5_16 | -
DCTP:cytidine 5'-phosphotransferase | Cytidine + DCTP -> CMP + DCDP + H+ | cytosol | 2.7.1.48 | k141_5_16 | -
DGTP:cytidine 5'-phosphotransferase | Cytidine + DGTP -> CMP + DGDP + H+ | cytosol | 2.7.1.48 | k141_5_16 | -
DTTP:cytidine 5'-phosphotransferase | Cytidine + DTTP -> CMP + DTDP + H+ | cytosol | 2.7.1.48 | k141_5_16 | -
ITP:cytidine 5'-phosphotransferase | Cytidine + ITP -> CMP + H+ + IDP | cytosol | 2.7.1.48 | k141_44_32 or k141_5_16 | -
Pyruvate kinase(5) | H+ + IDP + Phosphoenolpyruvate -> ITP + Pyruvate | cytosol | 2.7.1.40 | k141_9_57 | -
Uridine kinase (ITP:Uridine) | ITP + Uridine -> H+ + IDP + UMP | cytosol | 2.7.1.48 | k141_44_32 or k141_5_16 | -
UTP:cytidine 5'-phosphotransferase | Cytidine + UTP -> CMP + H+ + UDP | cytosol | 2.7.1.48 | k141_5_16 | -
UTP:uridine 5'-phosphotransferase | Uridine + UTP -> H+ + UDP + UMP | cytosol | 2.7.1.48 | k141_5_16 | -

Subsystem: Pyrimidine metabolism